One subsystem of CLasYCPsy_M14 (cristalzucsd/Liberibacter), a genome-scale metabolic model of an organism or community that the file does not name: 6 reactions and 5 genes.

1. Phosphogluconate dehydrogenase, EC 1.1.1.351, 1.1.1.44
   NADP+ + 6-Phospho-D-gluconate → NADPH + CO2 + D-Ribulose 5-phosphate  (unknownCompartment1)
   Genes: VBICanLib130745_0528 or VBICanLib130745_0299

2. Ribulose 5-phosphate 3-epimerase, EC 5.1.3.1
   D-Ribulose 5-phosphate ⇌ D-Xylulose 5-phosphate  (unknownCompartment1)
   Genes: VBICanLib130745_0917

3. Transketolase, EC 2.2.1.1
   Alpha-D-Ribose 5-phosphate + D-Xylulose 5-phosphate ⇌ Glyceraldehyde 3-phosphate + Sedoheptulose 7-phosphate  (unknownCompartment1)
   Genes: VBICanLib130745_0591

4. Transaldolase, EC 2.2.1.2
   Glyceraldehyde 3-phosphate + Sedoheptulose 7-phosphate ⇌ D-Erythrose 4-phosphate + D-Fructose 6-phosphate  (unknownCompartment1)

5. Transketolase, EC 2.2.1.1
   D-Erythrose 4-phosphate + D-Xylulose 5-phosphate ⇌ Glyceraldehyde 3-phosphate + D-Fructose 6-phosphate  (unknownCompartment1)

6. Ribose-5-phosphate isomerase, EC 5.3.1.6
   Alpha-D-Ribose 5-phosphate ⇌ D-Ribulose 5-phosphate  (unknownCompartment1)
   Genes: VBICanLib130745_1003

Subsystem: Pentose Phosphate Pathway